One subsystem of Fischerella-sp-NIES-3754 (paromita98/RECONSTRUCTION-OF-GENOME-SCALE-METABOLIC-MODEL), a genome-scale metabolic model of an organism or community that the file does not name: 21 reactions and 1 gene.

reaction | equation | compartment | EC | gene rule | PMID
Acetyl-CoA:acetyl-CoA C-acetyltransferase | 2 Acetyl-CoA <-> CoA + Acetoacetyl-CoA | cytosol | 2.3.1.16, 2.3.1.9 | NZ_AP017305_1_1967934_1966762 | -
(S)-3-Hydroxybutanoyl-CoA:NAD+ oxidoreductase | NAD + (S)-3-Hydroxybutyryl-CoA <-> H+ + NADH + Acetoacetyl-CoA | cytosol | 1.1.1.35 | - | -
butanoyl-CoA:acetyl-CoA C-butanoyltransferase | Acetyl-CoA + Butyryl-CoA <-> CoA + 3-Oxohexanoyl-CoA | cytosol | 2.3.1.9, 2.3.1.16 | - | -
(S)-Hydroxyhexanoyl-CoA:NAD+ oxidoreductase | NAD + (S)-Hydroxyhexanoyl-CoA <-> H+ + NADH + 3-Oxohexanoyl-CoA | cytosol | 1.1.1.35 | - | -
(S)-3-Hydroxyhexadecanoyl-CoA:NAD+ oxidoreductase | NAD + (S)-3-Hydroxyhexadecanoyl-CoA <-> H+ + NADH + 3-Oxopalmitoyl-CoA | cytosol | 1.1.1.35 | - | -
(S)-3-Hydroxydodecanoyl-CoA:NAD+ oxidoreductase | NAD + (S)-3-Hydroxydodecanoyl-CoA <-> H+ + NADH + 3-Oxododecanoyl-CoA | cytosol | 1.1.1.35 | - | -
(S)-Hydroxydecanoyl-CoA:NAD+ oxidoreductase | NAD + (S)-Hydroxydecanoyl-CoA <-> H+ + NADH + 3-Oxodecanoyl-CoA | cytosol | 1.1.1.35 | - | -
(S)-Hydroxyoctanoyl-CoA:NAD+ oxidoreductase | NAD + (S)-Hydroxyoctanoyl-CoA <-> H+ + NADH + 3-Oxooctanoyl-CoA | cytosol | 1.1.1.35 | - | -
3alpha,7alpha,24-trihydroxy-5beta-cholestanoyl-CoA:NAD+ oxidoreductase | NAD + 3alpha,7alpha,24-Trihydroxy-5beta-cholestanoyl-CoA <-> H+ + NADH + 3alpha,7alpha-Dihydroxy-5beta-24-oxocholestanoyl-CoA | cytosol | 1.1.1.35 | - | -
3alpha,7alpha,12alpha,24-tetrahydroxy-5beta-cholestanoyl-CoA:NAD+ oxidoreductase | NAD + 3alpha,7alpha,12alpha,24-Tetrahydroxy-5beta-cholestanoyl-CoA <-> H+ + NADH + 3alpha,7alpha,12alpha-Trihydroxy-5beta-24-oxocholestanoyl-CoA | cytosol | 1.1.1.35 | - | -
3alpha,7alpha,12alpha,24-tetrahydroxy-5beta-cholestanoyl-CoA:NAD+ oxidoreductase | NAD + (24R,25R)-3alpha,7alpha,12alpha,24-Tetrahydroxy-5beta-cholestan-26- oyl-CoA <-> H+ + NADH + 3alpha,7alpha,12alpha-Trihydroxy-5beta-24-oxocholestanoyl-CoA | cytosol | 1.1.1.35 | - | -
(3S)-3-Hydroxyacyl-CoA:NAD+ oxidoreductase | NAD + (Hydroxymethylphenyl)succinyl-CoA <-> H+ + NADH + Benzoylsuccinyl-CoA | cytosol | 1.1.1.35 | - | -
(S)-3-hydroxyacyl-CoA:NAD+ oxidoreductase | H+ + NADH + 3-Oxoadipyl-CoA -> NAD + (3S)-3-Hydroxyadipyl-CoA | cytosol | 1.1.1.35 | - | -
(3S)-3-Hydroxyacyl-CoA:NAD+ oxidoreductase | NAD + (S)-3-Hydroxyacyl-CoA <-> H+ + NADH + 3-Oxoacyl-CoA | cytosol | 1.1.1.35 | - | -
(S)-3-Hydroxytetradecanoyl-CoA:NAD+ oxidoreductase | H+ + NADH + 3-Oxotetradecanoyl-CoA -> NAD + (S)-3-Hydroxytetradecanoyl-CoA | cytosol | 1.1.1.35 | - | -
rxn07680 | NAD + 3-Hydroxy-OPC8-CoA <-> H+ + NADH + 3-Oxo-OPC8-CoA | cytosol | 1.1.1.35 | - | -
rxn07684 | NAD + 3-Hydroxy-OPC6-CoA <-> H+ + NADH + 3-Oxo-OPC6-CoA | cytosol | 1.1.1.35 | - | -
rxn07688 | NAD + 3-Hydroxy-OPC4-CoA <-> H+ + NADH + 3-Oxo-OPC4-CoA | cytosol | 1.1.1.35 | - | -
3-hydroxy-5-methylhex-4-enoyl-CoA:NAD+ oxidoreductase | NAD + 3-Hydroxy-5-methylhex-4-enoyl-CoA <-> H+ + NADH + 5-Methyl-3-oxo-4-hexenoyl-CoA | cytosol | 1.1.1.35 | - | -
3-hydroxyacyl-CoA dehydrogenase (3-oxooctadecanoyl-CoA) | NAD + (S)-3-Hydroxyoctadecanoyl-CoA -> H+ + NADH + 3-Oxostearoyl-CoA | cytosol | 1.1.1.35 | - | -
3-Hydroxy-2-methylpropanoate:NAD+ oxidoreductase | NAD + (2R)-3-hydroxy-2-methylpropanoate <-> H+ + NADH + (2S)-2-methyl-3-oxopropanoate | cytosol | 1.1.1.35 | - | -

Subsystem: methyl tert-butyl ether degradation